Pathway: Metabolic pathways - Shewanella spartinae (part 2 of 8)
KEGG pathway sspa01100
Organism: Shewanella spartinae (Prokaryotes > Bacteria > other Gammaproteobacteria > Shewanella)
Projected from a reference pathway through KEGG orthologs, so not all of it need apply to this organism.

[Pentose phosphate pathway (Pentose phosphate cycle) (module M00004, complete in this genome)]
6) D-Ribose 5-phosphate + D-Xylulose 5-phosphate <=> Sedoheptulose 7-phosphate + D-Glyceraldehyde 3-phosphate. Sedoheptulose 7-phosphate + D-Glyceraldehyde 3-phosphate <=> D-Ribose 5-phosphate + D-Xylulose 5-phosphate (R01641, EC 2.2.1.1). Catalysed by transketolase: tkt (K0I31_03830).
7) Sedoheptulose 7-phosphate + D-Glyceraldehyde 3-phosphate <=> D-Erythrose 4-phosphate + D-Fructose 6-phosphate (R08575, EC 2.2.1.2). Catalysed by transaldolase: tal (K0I31_05490).
8) D-Erythrose 4-phosphate + D-Xylulose 5-phosphate <=> D-Fructose 6-phosphate + D-Glyceraldehyde 3-phosphate. D-Fructose 6-phosphate + D-Glyceraldehyde 3-phosphate <=> D-Erythrose 4-phosphate + D-Xylulose 5-phosphate (R01067, EC 2.2.1.1). Catalysed by transketolase: tkt.
9) D-Fructose 6-phosphate <=> alpha-D-Glucose 6-phosphate. alpha-D-Glucose 6-phosphate <=> D-Fructose 6-phosphate (R13199, EC 5.3.1.9). Catalysed by glucose-6-phosphate isomerase: pgi (K0I31_05485).
10) alpha-D-Glucose 6-phosphate <=> beta-D-Glucose 6-phosphate (R02739, EC 5.1.3.15, 5.3.1.9). Catalysed by glucose-6-phosphate 1-epimerase: K0I31_11335; glucose-6-phosphate isomerase: pgi.

[Valine/isoleucine biosynthesis, pyruvate => valine / 2-oxobutanoate => isoleucine (module M00019, complete in this genome)]
1) Pyruvate <=> (S)-2-Acetolactate. (S)-2-Acetolactate + CO2 <=> 2 Pyruvate (R00226, EC 2.2.1.6). Catalysed by acetolactate synthase I/II/III large subunit: ilvG (K0I31_01460), K0I31_09150; acetolactate synthase I/III small subunit: ilvN (K0I31_09145); acetolactate synthase II small subunit: ilvM (K0I31_01465).
2) (S)-2-Acetolactate <=> 3-Hydroxy-3-methyl-2-oxobutanoic acid (R05071, EC 1.1.1.86). Catalysed by ketol-acid reductoisomerase: ilvC (K0I31_01455).
3) 3-Hydroxy-3-methyl-2-oxobutanoic acid => (R)-2,3-Dihydroxy-3-methylbutanoate. (R)-2,3-Dihydroxy-3-methylbutanoate + NADP+ <=> 3-Hydroxy-3-methyl-2-oxobutanoic acid + NADPH + H+ (R04440, EC 1.1.1.86). Catalysed by ketol-acid reductoisomerase: ilvC.
Alternative to steps 2-3: (S)-2-Acetolactate => (R)-2,3-Dihydroxy-3-methylbutanoate. (R)-2,3-Dihydroxy-3-methylbutanoate + NADP+ <=> (S)-2-Acetolactate + NADPH + H+ (R04439, EC 1.1.1.86). Catalysed by ketol-acid reductoisomerase: ilvC.
4) (R)-2,3-Dihydroxy-3-methylbutanoate <=> 3-Methyl-2-oxobutanoic acid. (R)-2,3-Dihydroxy-3-methylbutanoate <=> 3-Methyl-2-oxobutanoic acid + H2O (R04441, EC 4.2.1.9). Catalysed by dihydroxy-acid dehydratase: ilvD (K0I31_01475).
5) 3-Methyl-2-oxobutanoic acid <=> L-Valine. L-Valine + 2-Oxoglutarate <=> 3-Methyl-2-oxobutanoic acid + L-Glutamate (R01214, EC 2.6.1.42). Catalysed by branched-chain amino acid aminotransferase: K0I31_01405, K0I31_01470.
6) New starting compound: 2-Oxobutanoate <=> (S)-2-Aceto-2-hydroxybutanoate. Pyruvate + 2-Oxobutanoate <=> (S)-2-Aceto-2-hydroxybutanoate + CO2 (R08648, EC 2.2.1.6). Catalysed by acetolactate synthase I/II/III large subunit: ilvG, K0I31_09150; acetolactate synthase I/III small subunit: ilvN; acetolactate synthase II small subunit: ilvM.
7) (S)-2-Aceto-2-hydroxybutanoate <=> (R)-3-Hydroxy-3-methyl-2-oxopentanoate (R05069, EC 1.1.1.86). Catalysed by ketol-acid reductoisomerase: ilvC.
8) (R)-3-Hydroxy-3-methyl-2-oxopentanoate => (R)-2,3-Dihydroxy-3-methylpentanoate. (R)-2,3-Dihydroxy-3-methylpentanoate + NADP+ <=> (R)-3-Hydroxy-3-methyl-2-oxopentanoate + NADPH + H+ (R05068, EC 1.1.1.86). Catalysed by ketol-acid reductoisomerase: ilvC.
9) (R)-2,3-Dihydroxy-3-methylpentanoate <=> (S)-3-Methyl-2-oxopentanoic acid. (R)-2,3-Dihydroxy-3-methylpentanoate <=> (S)-3-Methyl-2-oxopentanoic acid + H2O (R05070, EC 4.2.1.9). Catalysed by dihydroxy-acid dehydratase: ilvD.
10) (S)-3-Methyl-2-oxopentanoic acid <=> L-Isoleucine. L-Isoleucine + 2-Oxoglutarate <=> (S)-3-Methyl-2-oxopentanoic acid + L-Glutamate (R02199, EC 2.6.1.42). Catalysed by branched-chain amino acid aminotransferase: K0I31_01405, K0I31_01470.

[Heme biosynthesis, plants and bacteria, glutamate => heme (module M00121, complete in this genome)]
1) L-Glutamate <=> L-Glutamyl-tRNA(Glu). tRNA(Glu) + L-Glutamate + ATP <=> L-Glutamyl-tRNA(Glu) + Diphosphate + AMP (R05578, EC 6.1.1.17). Catalysed by glutamyl-tRNA synthetase: gltX (K0I31_07470).
2) L-Glutamyl-tRNA(Glu) <=> (S)-4-Amino-5-oxopentanoate. L-Glutamyl-tRNA(Glu) + NADPH + H+ <=> (S)-4-Amino-5-oxopentanoate + tRNA(Glu) + NADP+ (R04109, EC 1.2.1.70). Catalysed by glutamyl-tRNA reductase: hemA (K0I31_15150).
3) (S)-4-Amino-5-oxopentanoate <=> 5-Aminolevulinate. 5-Aminolevulinate <=> (S)-4-Amino-5-oxopentanoate (R02272, EC 5.4.3.8). Catalysed by glutamate-1-semialdehyde 2,1-aminomutase: hemL (K0I31_05110).
4) 5-Aminolevulinate <=> Porphobilinogen. 2 5-Aminolevulinate <=> Porphobilinogen + 2 H2O (R00036, EC 4.2.1.24). Catalysed by porphobilinogen synthase: hemB (K0I31_17495).
5) Porphobilinogen <=> Hydroxymethylbilane. 4 Porphobilinogen + H2O <=> Hydroxymethylbilane + 4 Ammonia (R00084, EC 2.5.1.61). Catalysed by hydroxymethylbilane synthase: hemC (K0I31_01625).
6) Hydroxymethylbilane <=> Uroporphyrinogen III. Hydroxymethylbilane <=> Uroporphyrinogen III + H2O (R03165, EC 4.2.1.75). Catalysed by uroporphyrinogen-III synthase: K0I31_01620.
7) Uroporphyrinogen III <=> Coproporphyrinogen III. Uroporphyrinogen III <=> Coproporphyrinogen III + 4 CO2 (R03197, EC 4.1.1.37). Catalysed by uroporphyrinogen decarboxylase: hemE (K0I31_17695).
8) Coproporphyrinogen III <=> Protoporphyrinogen IX. Coproporphyrinogen III + Oxygen <=> Protoporphyrinogen IX + 2 CO2 + 2 H2O (R03220, EC 1.3.3.3). Catalysed by coproporphyrinogen III oxidase: hemF (K0I31_19475). Alternatively: Coproporphyrinogen III + 2 S-Adenosyl-L-methionine <=> Protoporphyrinogen IX + 2 CO2 + 2 L-Methionine + 2 5'-Deoxyadenosine (R06895, EC 1.3.98.3). Catalysed by oxygen-independent coproporphyrinogen III oxidase: hemN (K0I31_19410).
9) Protoporphyrinogen IX <=> Protoporphyrin. Protoporphyrinogen IX + 3 Quinone <=> Protoporphyrin + 3 Hydroquinone (R09489, EC 1.3.5.3). Catalysed by menaquinone-dependent protoporphyrinogen oxidase: hemG (K0I31_00115), hemG (K0I31_00125), hemG (K0I31_03450).
10) Protoporphyrin <=> Heme. Protoporphyrin + Fe2+ <=> Heme + 2 H+ (R00310, EC 4.98.1.1). Catalysed by protoporphyrin/coproporphyrin ferrochelatase: hemH (K0I31_05760), hemH (K0I31_11655).

[Histidine biosynthesis, PRPP => histidine (module M00026, complete in this genome)]
1) 5-Phospho-alpha-D-ribose 1-diphosphate <=> 1-(5-Phospho-D-ribosyl)-ATP. 1-(5-Phospho-D-ribosyl)-ATP + Diphosphate <=> ATP + 5-Phospho-alpha-D-ribose 1-diphosphate (R01071, EC 2.4.2.17). Catalysed by ATP phosphoribosyltransferase: hisG (K0I31_11495).
2) 1-(5-Phospho-D-ribosyl)-ATP <=> Phosphoribosyl-AMP. 1-(5-Phospho-D-ribosyl)-ATP + H2O <=> Phosphoribosyl-AMP + Diphosphate (R04035, EC 3.6.1.31). Catalysed by phosphoribosyl-AMP cyclohydrolase / phosphoribosyl-ATP pyrophosphohydrolase: K0I31_11530.
3) Phosphoribosyl-AMP <=> 5-(5-Phospho-D-ribosylaminoformimino)-1-(5-phosphoribosyl)-imidazole-4-carboxamide. Phosphoribosyl-AMP + H2O <=> 5-(5-Phospho-D-ribosylaminoformimino)-1-(5-phosphoribosyl)-imidazole-4-carboxamide (R04037, EC 3.5.4.19). Catalysed by phosphoribosyl-AMP cyclohydrolase / phosphoribosyl-ATP pyrophosphohydrolase: K0I31_11530.
4) 5-(5-Phospho-D-ribosylaminoformimino)-1-(5-phosphoribosyl)-imidazole-4-carboxamide <=> N-(5'-Phospho-D-1'-ribulosylformimino)-5-amino-1-(5''-phospho-D-ribosyl)-4-imidazolecarboxamide (R04640, EC 5.3.1.16). Catalysed by phosphoribosylformimino-5-aminoimidazole carboxamide ribotide isomerase: hisA (K0I31_11520).
5) N-(5'-Phospho-D-1'-ribulosylformimino)-5-amino-1-(5''-phospho-D-ribosyl)-4-imidazolecarboxamide <=> D-erythro-1-(Imidazol-4-yl)glycerol 3-phosphate. N-(5'-Phospho-D-1'-ribulosylformimino)-5-amino-1-(5''-phospho-D-ribosyl)-4-imidazolecarboxamide + L-Glutamine <=> D-erythro-1-(Imidazol-4-yl)glycerol 3-phosphate + 1-(5'-Phosphoribosyl)-5-amino-4-imidazolecarboxamide + L-Glutamate (R04558, EC 4.3.2.10). Catalysed by imidazole glycerol-phosphate synthase subunit HisF: hisF (K0I31_11525); imidazole glycerol-phosphate synthase subunit HisH: hisH (K0I31_11515).
6) D-erythro-1-(Imidazol-4-yl)glycerol 3-phosphate <=> 3-(Imidazol-4-yl)-2-oxopropyl phosphate. D-erythro-1-(Imidazol-4-yl)glycerol 3-phosphate <=> 3-(Imidazol-4-yl)-2-oxopropyl phosphate + H2O (R03457, EC 4.2.1.19). Catalysed by imidazoleglycerol-phosphate dehydratase / histidinol-phosphatase: hisB (K0I31_11510).
7) 3-(Imidazol-4-yl)-2-oxopropyl phosphate <=> L-Histidinol phosphate. L-Histidinol phosphate + 2-Oxoglutarate <=> 3-(Imidazol-4-yl)-2-oxopropyl phosphate + L-Glutamate (R03243, EC 2.6.1.9). Catalysed by histidinol-phosphate aminotransferase: hisC (K0I31_11505).
8) L-Histidinol phosphate <=> L-Histidinol. L-Histidinol phosphate + H2O <=> L-Histidinol + Orthophosphate (R03013, EC 3.1.3.15). Catalysed by imidazoleglycerol-phosphate dehydratase / histidinol-phosphatase: hisB.
9) L-Histidinol <=> L-Histidinal. L-Histidinol + NAD+ <=> L-Histidinal + NADH + H+ (R03012, EC 1.1.1.23). Catalysed by histidinol dehydrogenase: hisD (K0I31_11500).
10) L-Histidinal <=> L-Histidine. L-Histidinal + H2O + NAD+ <=> L-Histidine + NADH + H+ (R01163, EC 1.1.1.23). Catalysed by histidinol dehydrogenase: hisD.

[KDO2-lipid A biosynthesis, Raetz pathway, LpxL-LpxM type (module M00060, complete in this genome)]
1) UDP-N-acetyl-alpha-D-glucosamine <=> UDP-3-O-(3-hydroxytetradecanoyl)-N-acetylglucosamine. (3R)-3-Hydroxytetradecanoyl-[acyl-carrier protein] + UDP-N-acetyl-alpha-D-glucosamine <=> Acyl-carrier protein + UDP-3-O-(3-hydroxytetradecanoyl)-N-acetylglucosamine (R04567, EC 2.3.1.129). Catalysed by UDP-N-acetylglucosamine acyltransferase: lpxA (K0I31_13645).
2) UDP-3-O-(3-hydroxytetradecanoyl)-N-acetylglucosamine <=> UDP-3-O-(3-hydroxytetradecanoyl)-D-glucosamine. UDP-3-O-(3-hydroxytetradecanoyl)-N-acetylglucosamine + H2O <=> UDP-3-O-(3-hydroxytetradecanoyl)-D-glucosamine + Acetate (R04587, EC 3.5.1.108). Catalysed by UDP-3-O-[3-hydroxymyristoyl] N-acetylglucosamine deacetylase: lpxC (K0I31_17875).
3) UDP-3-O-(3-hydroxytetradecanoyl)-D-glucosamine <=> UDP-2,3-bis(3-hydroxytetradecanoyl)glucosamine. UDP-3-O-(3-hydroxytetradecanoyl)-D-glucosamine + (3R)-3-Hydroxytetradecanoyl-[acyl-carrier protein] <=> UDP-2,3-bis(3-hydroxytetradecanoyl)glucosamine + Acyl-carrier protein (R04550, EC 2.3.1.191). Catalysed by UDP-3-O-[3-hydroxymyristoyl] glucosamine N-acyltransferase: lpxD (K0I31_13655).
4) UDP-2,3-bis(3-hydroxytetradecanoyl)glucosamine <=> Lipid X. UDP-2,3-bis(3-hydroxytetradecanoyl)glucosamine + H2O <=> UMP + Lipid X (R04549, EC 3.6.1.54). Catalysed by UDP-2,3-diacylglucosamine hydrolase: K0I31_13110.
5) UDP-2,3-bis(3-hydroxytetradecanoyl)glucosamine + Lipid X <=> Lipid A disaccharide. UDP-2,3-bis(3-hydroxytetradecanoyl)glucosamine + Lipid X <=> UDP + Lipid A disaccharide (R04606, EC 2.4.1.182). Catalysed by lipid-A-disaccharide synthase: lpxB (K0I31_13640).
6) Lipid A disaccharide <=> 2,3,2'3'-Tetrakis(3-hydroxytetradecanoyl)-D-glucosaminyl-1,6-beta-D-glucosamine 1,4'-bisphosphate. ATP + Lipid A disaccharide <=> ADP + 2,3,2'3'-Tetrakis(3-hydroxytetradecanoyl)-D-glucosaminyl-1,6-beta-D-glucosamine 1,4'-bisphosphate (R04657, EC 2.7.1.130). Catalysed by tetraacyldisaccharide 4'-kinase: lpxK (K0I31_08500).
7) 2,3,2'3'-Tetrakis(3-hydroxytetradecanoyl)-D-glucosaminyl-1,6-beta-D-glucosamine 1,4'-bisphosphate <=> 3-Deoxy-D-manno-octulosonyl-lipid IV(A). 2,3,2'3'-Tetrakis(3-hydroxytetradecanoyl)-D-glucosaminyl-1,6-beta-D-glucosamine 1,4'-bisphosphate + CMP-3-deoxy-D-manno-octulosonate <=> 3-Deoxy-D-manno-octulosonyl-lipid IV(A) + CMP (R04658, EC 2.4.99.12). Catalysed by 3-deoxy-D-manno-octulosonic-acid transferase: waaA (K0I31_19345).
8) 3-Deoxy-D-manno-octulosonyl-lipid IV(A) <=> KDO2-lipid IVA. 3-Deoxy-D-manno-octulosonyl-lipid IV(A) + CMP-3-deoxy-D-manno-octulosonate <=> KDO2-lipid IVA + CMP (R05074, EC 2.4.99.13). Catalysed by 3-deoxy-D-manno-octulosonic-acid transferase: waaA.
9) KDO2-lipid IVA <=> Lauroyl-KDO2-lipid IV(A). Dodecanoyl-[acyl-carrier protein] + KDO2-lipid IVA <=> Lauroyl-KDO2-lipid IV(A) + Acyl-carrier protein (R05146, EC 2.3.1.241). Catalysed by Kdo2-lipid IVA lauroyltransferase/acyltransferase: lpxL (K0I31_03350).
10) Lauroyl-KDO2-lipid IV(A) <=> KDO2-lipid A. Tetradecanoyl-[acp] + Lauroyl-KDO2-lipid IV(A) <=> KDO2-lipid A + Acyl-carrier protein (R05075, EC 2.3.1.243). Catalysed by lauroyl-Kdo2-lipid IVA myristoyltransferase: lpxM (K0I31_11580).

[Lysine biosynthesis, succinyl-DAP pathway, aspartate => lysine (module M00016, complete in this genome)]
1) L-Aspartate <=> 4-Phospho-L-aspartate. ATP + L-Aspartate <=> ADP + 4-Phospho-L-aspartate (R00480, EC 2.7.2.4). Catalysed by aspartate kinase: lysC (K0I31_03975); bifunctional aspartokinase / homoserine dehydrogenase 1: thrA (K0I31_05440); bifunctional aspartokinase / homoserine dehydrogenase 2: K0I31_02635.
2) 4-Phospho-L-aspartate <=> L-Aspartate 4-semialdehyde. L-Aspartate 4-semialdehyde + Orthophosphate + NADP+ <=> 4-Phospho-L-aspartate + NADPH + H+ (R02291, EC 1.2.1.11). Catalysed by aspartate-semialdehyde dehydrogenase: K0I31_12040.
3) L-Aspartate 4-semialdehyde <=> (2S,4S)-4-Hydroxy-2,3,4,5-tetrahydrodipicolinate. L-Aspartate 4-semialdehyde + Pyruvate <=> (2S,4S)-4-Hydroxy-2,3,4,5-tetrahydrodipicolinate + H2O (R10147, EC 4.3.3.7). Catalysed by 4-hydroxy-tetrahydrodipicolinate synthase: dapA (K0I31_09545).
4) (2S,4S)-4-Hydroxy-2,3,4,5-tetrahydrodipicolinate <=> 2,3,4,5-Tetrahydrodipicolinate. 2,3,4,5-Tetrahydrodipicolinate + NAD+ + H2O <=> (2S,4S)-4-Hydroxy-2,3,4,5-tetrahydrodipicolinate + NADH + H+ (R04198, EC 1.17.1.8). Catalysed by 4-hydroxy-tetrahydrodipicolinate reductase: dapB (K0I31_14795). Alternatively: 2,3,4,5-Tetrahydrodipicolinate + NADP+ + H2O <=> (2S,4S)-4-Hydroxy-2,3,4,5-tetrahydrodipicolinate + NADPH + H+ (R04199, EC 1.17.1.8). Catalysed by 4-hydroxy-tetrahydrodipicolinate reductase: dapB.
5) 2,3,4,5-Tetrahydrodipicolinate <=> N-Succinyl-2-L-amino-6-oxoheptanedioate. Succinyl-CoA + 2,3,4,5-Tetrahydrodipicolinate + H2O <=> CoA + N-Succinyl-2-L-amino-6-oxoheptanedioate (R04365, EC 2.3.1.117). Catalysed by 2,3,4,5-tetrahydropyridine-2,6-dicarboxylate N-succinyltransferase: dapD (K0I31_13720).
6) N-Succinyl-2-L-amino-6-oxoheptanedioate <=> N-Succinyl-LL-2,6-diaminoheptanedioate. N-Succinyl-LL-2,6-diaminoheptanedioate + 2-Oxoglutarate <=> N-Succinyl-2-L-amino-6-oxoheptanedioate + L-Glutamate (R04475, EC 2.6.1.17). Catalysed by acetylornithine/N-succinyldiaminopimelate aminotransferase: K0I31_02955.
7) N-Succinyl-LL-2,6-diaminoheptanedioate <=> LL-2,6-Diaminoheptanedioate. N-Succinyl-LL-2,6-diaminoheptanedioate + H2O <=> Succinate + LL-2,6-Diaminoheptanedioate (R02734, EC 3.5.1.18). Catalysed by succinyl-diaminopimelate desuccinylase: dapE (K0I31_09615), dapE (K0I31_14550).
8) LL-2,6-Diaminoheptanedioate <=> meso-2,6-Diaminoheptanedioate (R02735, EC 5.1.1.7). Catalysed by diaminopimelate epimerase: dapF (K0I31_01650).
9) meso-2,6-Diaminoheptanedioate <=> L-Lysine. meso-2,6-Diaminoheptanedioate <=> L-Lysine + CO2 (R00451, EC 4.1.1.20). Catalysed by diaminopimelate decarboxylase: lysA (K0I31_01645).

[Methionine biosynthesis, aspartate => homoserine => methionine (module M00017, complete in this genome)]
1) L-Aspartate <=> 4-Phospho-L-aspartate. Reaction R00480 (lysC, thrA, K0I31_02635), as in step 1 of module M00016.
2) 4-Phospho-L-aspartate <=> L-Aspartate 4-semialdehyde. Reaction R02291 (K0I31_12040), as in step 2 of module M00016.
3) L-Aspartate 4-semialdehyde <=> L-Homoserine. L-Homoserine + NAD+ <=> L-Aspartate 4-semialdehyde + NADH + H+ (R01773, EC 1.1.1.3). Catalysed by bifunctional aspartokinase / homoserine dehydrogenase 1: thrA; bifunctional aspartokinase / homoserine dehydrogenase 2: K0I31_02635. Alternatively: L-Homoserine + NADP+ <=> L-Aspartate 4-semialdehyde + NADPH + H+ (R01775, EC 1.1.1.3). Catalysed by bifunctional aspartokinase / homoserine dehydrogenase 1: thrA; bifunctional aspartokinase / homoserine dehydrogenase 2: K0I31_02635.
4) L-Homoserine <=> O-Succinyl-L-homoserine. Succinyl-CoA + L-Homoserine <=> CoA + O-Succinyl-L-homoserine (R01777, EC 2.3.1.46). Catalysed by homoserine O-succinyltransferase/O-acetyltransferase: metA (K0I31_13300).
5) O-Succinyl-L-homoserine <=> L-Cystathionine. O-Succinyl-L-homoserine + L-Cysteine <=> L-Cystathionine + Succinate (R03260, EC 2.5.1.48). Catalysed by cystathionine gamma-synthase: metB (K0I31_02630).
6) From the product of step 3: L-Homoserine <=> O-Phospho-L-homoserine. ATP + L-Homoserine <=> ADP + O-Phospho-L-homoserine (R01771, EC 2.7.1.39). Catalysed by homoserine kinase: thrB (K0I31_05445).
7) O-Phospho-L-homoserine <=> L-Cystathionine. Reaction R13363. No gene is listed for this step.
8) L-Cystathionine <=> L-Homocysteine. L-Cystathionine + H2O <=> L-Homocysteine + Ammonia + Pyruvate (R01286, EC 4.4.1.13). Catalysed by cysteine-S-conjugate beta-lyase: K0I31_09215.
9) L-Homocysteine <=> L-Methionine. 5-Methyltetrahydrofolate + L-Homocysteine <=> Tetrahydrofolate + L-Methionine (R00946, EC 2.1.1.13). Catalysed by 5-methyltetrahydrofolate--homocysteine methyltransferase: metH (K0I31_03615). Alternatively: 5-Methyltetrahydropteroyltri-L-glutamate + L-Homocysteine <=> Tetrahydropteroyltri-L-glutamate + L-Methionine (R04405, EC 2.1.1.14). Catalysed by 5-methyltetrahydropteroyltriglutamate--homocysteine methyltransferase: metE (K0I31_15580).

[Cobalamin biosynthesis, cobyrinate a,c-diamide => cobalamin (module M00122, complete in this genome)]
1) Cob(II)yrinate a,c diamide <=> Adenosyl cobyrinate a,c diamide. 2 ATP + 2 Cob(II)yrinate a,c diamide + [Reduced NADPH---hemoprotein reductase] <=> 2 Triphosphate + 2 Adenosyl cobyrinate a,c diamide + [Oxidized NADPH---hemoprotein reductase] (R12184, EC 2.5.1.17). Catalysed by cob(I)alamin adenosyltransferase: cobO (K0I31_03655).
2) Adenosyl cobyrinate a,c diamide <=> Adenosyl cobyrinate hexaamide. Adenosyl cobyrinate a,c diamide + 4 L-Glutamine + 4 ATP + 4 H2O <=> Adenosyl cobyrinate hexaamide + 4 L-Glutamate + 4 Orthophosphate + 4 ADP (R05225, EC 6.3.5.10). Catalysed by adenosylcobyric acid synthase: K0I31_03650.
3) Adenosyl cobyrinate hexaamide <=> Adenosyl cobinamide. ATP + Adenosyl cobyrinate hexaamide + (R)-1-Aminopropan-2-ol <=> ADP + Orthophosphate + Adenosyl cobinamide (R07302, EC 6.3.1.10). Catalysed by adenosylcobinamide-phosphate synthase: K0I31_05180.
4) Adenosyl cobinamide <=> Adenosyl cobinamide phosphate. Adenosyl cobinamide + ATP <=> Adenosyl cobinamide phosphate + ADP (R05221, EC 2.7.1.156). Catalysed by adenosylcobinamide kinase / adenosylcobinamide-phosphate guanylyltransferase: cobU (K0I31_03645). Alternatively: Adenosyl cobinamide + GTP <=> Adenosyl cobinamide phosphate + GDP (R06558, EC 2.7.1.156). Catalysed by adenosylcobinamide kinase / adenosylcobinamide-phosphate guanylyltransferase: cobU.
Alternative to steps 3-4: Adenosyl cobyrinate hexaamide <=> Adenosyl cobinamide phosphate. Adenosyl cobyrinate hexaamide + D-1-Aminopropan-2-ol O-phosphate + ATP <=> Adenosyl cobinamide phosphate + ADP + Orthophosphate (R06529, EC 6.3.1.10). Catalysed by adenosylcobinamide-phosphate synthase: K0I31_05180.
5) Adenosyl cobinamide phosphate <=> Adenosine-GDP-cobinamide. Adenosyl cobinamide phosphate + GTP <=> Adenosine-GDP-cobinamide + Diphosphate (R05222, EC 2.7.7.62). Catalysed by adenosylcobinamide kinase / adenosylcobinamide-phosphate guanylyltransferase: cobU.
6) New starting compound: Dimethylbenzimidazole <=> N1-(5-Phospho-alpha-D-ribosyl)-5,6-dimethylbenzimidazole. Nicotinate D-ribonucleotide + Dimethylbenzimidazole <=> Nicotinate + N1-(5-Phospho-alpha-D-ribosyl)-5,6-dimethylbenzimidazole + H+ (R04148, EC 2.4.2.21). Catalysed by nicotinate-nucleotide--dimethylbenzimidazole phosphoribosyltransferase: cobT (K0I31_03635).
7) N1-(5-Phospho-alpha-D-ribosyl)-5,6-dimethylbenzimidazole <=> alpha-Ribazole. N1-(5-Phospho-alpha-D-ribosyl)-5,6-dimethylbenzimidazole + H2O <=> alpha-Ribazole + Orthophosphate (R04594, EC 3.1.3.73). Catalysed by alpha-ribazole phosphatase: K0I31_03620.
8) Adenosine-GDP-cobinamide + alpha-Ribazole <=> Cobamide coenzyme. Cobamide coenzyme + GMP <=> Adenosine-GDP-cobinamide + alpha-Ribazole (R05223, EC 2.7.8.26). Catalysed by adenosylcobinamide-GDP ribazoletransferase: K0I31_03640.

[Riboflavin biosynthesis, plants and bacteria, GTP => riboflavin/FMN/FAD (module M00125, complete in this genome)]
1) GTP <=> 2,5-Diamino-6-(5-phospho-D-ribosylamino)pyrimidin-4(3H)-one. GTP + 4 H2O <=> Formate + 2,5-Diamino-6-(5-phospho-D-ribosylamino)pyrimidin-4(3H)-one + 2 Orthophosphate (R00425, EC 3.5.4.25). Catalysed by GTP cyclohydrolase II: ribA (K0I31_12755); 3,4-dihydroxy 2-butanone 4-phosphate synthase / GTP cyclohydrolase II: ribB (K0I31_06015).
2) 2,5-Diamino-6-(5-phospho-D-ribosylamino)pyrimidin-4(3H)-one <=> 5-Amino-6-(5'-phosphoribosylamino)uracil. 2,5-Diamino-6-(5-phospho-D-ribosylamino)pyrimidin-4(3H)-one + H2O <=> 5-Amino-6-(5'-phosphoribosylamino)uracil + Ammonia (R03459, EC 3.5.4.26). Catalysed by diaminohydroxyphosphoribosylaminopyrimidine deaminase / 5-amino-6-(5-phosphoribosylamino)uracil reductase: ribD (K0I31_06005), K0I31_09740.
3) 5-Amino-6-(5'-phosphoribosylamino)uracil <=> 5-Amino-6-(5'-phospho-D-ribitylamino)uracil. 5-Amino-6-(5'-phospho-D-ribitylamino)uracil + NADP+ <=> 5-Amino-6-(5'-phosphoribosylamino)uracil + NADPH + H+ (R03458, EC 1.1.1.193). Catalysed by diaminohydroxyphosphoribosylaminopyrimidine deaminase / 5-amino-6-(5-phosphoribosylamino)uracil reductase: ribD, K0I31_09740.
4) 5-Amino-6-(5'-phospho-D-ribitylamino)uracil <=> 5-Amino-6-(1-D-ribitylamino)uracil. 5-Amino-6-(5'-phospho-D-ribitylamino)uracil + H2O <=> 5-Amino-6-(1-D-ribitylamino)uracil + Orthophosphate (R07280, EC 3.1.3.104). Catalysed by FMN hydrolase / 5-amino-6-(5-phospho-D-ribitylamino)uracil phosphatase: K0I31_01665.
5) New starting compound: D-Ribulose 5-phosphate <=> L-3,4-Dihydroxybutan-2-one 4-phosphate. D-Ribulose 5-phosphate <=> L-3,4-Dihydroxybutan-2-one 4-phosphate + Formate (R07281, EC 4.1.99.12). Catalysed by 3,4-dihydroxy 2-butanone 4-phosphate synthase: ribB (K0I31_00200); 3,4-dihydroxy 2-butanone 4-phosphate synthase / GTP cyclohydrolase II: ribB.
6) 5-Amino-6-(1-D-ribitylamino)uracil + L-3,4-Dihydroxybutan-2-one 4-phosphate <=> 6,7-Dimethyl-8-(D-ribityl)lumazine. 5-Amino-6-(1-D-ribitylamino)uracil + L-3,4-Dihydroxybutan-2-one 4-phosphate <=> 6,7-Dimethyl-8-(D-ribityl)lumazine + 2 H2O + Orthophosphate (R04457, EC 2.5.1.78). Catalysed by 6,7-dimethyl-8-ribityllumazine synthase: ribE (K0I31_06020).
7) 6,7-Dimethyl-8-(D-ribityl)lumazine <=> Riboflavin. 2 6,7-Dimethyl-8-(D-ribityl)lumazine <=> Riboflavin + 5-Amino-6-(1-D-ribitylamino)uracil (R00066, EC 2.5.1.9). Catalysed by riboflavin synthase: K0I31_06010, K0I31_10625.
8) Riboflavin <=> FMN. ATP + Riboflavin <=> ADP + FMN (R00549, EC 2.7.1.26). Catalysed by riboflavin kinase / FMN adenylyltransferase: ribF (K0I31_05535).
9) FMN <=> FAD. ATP + FMN <=> Diphosphate + FAD (R00161, EC 2.7.7.2). Catalysed by riboflavin kinase / FMN adenylyltransferase: ribF.

[Leucine degradation, leucine => acetoacetate + acetyl-CoA (module M00036, complete in this genome)]
1) L-Leucine <=> 4-Methyl-2-oxopentanoate. L-Leucine + 2-Oxoglutarate <=> 4-Methyl-2-oxopentanoate + L-Glutamate (R01090, EC 2.6.1.42). Catalysed by branched-chain amino acid aminotransferase: K0I31_01405, K0I31_01470.
2) 4-Methyl-2-oxopentanoate + Enzyme N6-(lipoyl)lysine => [Dihydrolipoyllysine-residue (2-methylpropanoyl)transferase] S-(3-methylbutanoyl)dihydrolipoyllysine. 4-Methyl-2-oxopentanoate + Thiamin diphosphate <=> 3-Methyl-1-hydroxybutyl-ThPP + CO2 (R07601, EC 1.2.4.4). Catalysed by 2-oxoisovalerate dehydrogenase E1 component subunit alpha: K0I31_09940; 2-oxoisovalerate dehydrogenase E1 component subunit beta: K0I31_09945; 2-oxoisovalerate dehydrogenase E1 component: K0I31_04575. Then: 3-Methyl-1-hydroxybutyl-ThPP + Enzyme N6-(lipoyl)lysine <=> [Dihydrolipoyllysine-residue (2-methylpropanoyl)transferase] S-(3-methylbutanoyl)dihydrolipoyllysine + Thiamin diphosphate (R07602, EC 1.2.4.4). Catalysed by 2-oxoisovalerate dehydrogenase E1 component subunit alpha: K0I31_09940; 2-oxoisovalerate dehydrogenase E1 component subunit beta: K0I31_09945; 2-oxoisovalerate dehydrogenase E1 component: K0I31_04575.
3) [Dihydrolipoyllysine-residue (2-methylpropanoyl)transferase] S-(3-methylbutanoyl)dihydrolipoyllysine <=> 3-Methylbutanoyl-CoA + Enzyme N6-(dihydrolipoyl)lysine. 3-Methylbutanoyl-CoA + Enzyme N6-(dihydrolipoyl)lysine <=> CoA + [Dihydrolipoyllysine-residue (2-methylpropanoyl)transferase] S-(3-methylbutanoyl)dihydrolipoyllysine (R04097, EC 2.3.1.168). Catalysed by 2-oxoisovalerate dehydrogenase E2 component (dihydrolipoyl transacylase): K0I31_09950.
4) Enzyme N6-(dihydrolipoyl)lysine <=> Enzyme N6-(lipoyl)lysine. Reaction R07618 (lpdA), as in step 6 of module M00009.
5) From the product of step 3: 3-Methylbutanoyl-CoA <=> 3-Methylcrotonyl-CoA. 3-Methylbutanoyl-CoA + FAD <=> 3-Methylcrotonyl-CoA + FADH2 (R04095, EC 1.3.8.4, 1.3.8.7). Catalysed by acyl-CoA dehydrogenase: K0I31_14885; isovaleryl-CoA dehydrogenase: K0I31_13400.
6) 3-Methylcrotonyl-CoA <=> 3-Methylglutaconyl-CoA. ATP + 3-Methylcrotonyl-CoA + HCO3- <=> ADP + Orthophosphate + 3-Methylglutaconyl-CoA (R04138, EC 6.4.1.4). Catalysed by 3-methylcrotonyl-CoA carboxylase alpha subunit: K0I31_13415; 3-methylcrotonyl-CoA carboxylase beta subunit: K0I31_13405.
7) 3-Methylglutaconyl-CoA <=> (S)-3-Hydroxy-3-methylglutaryl-CoA. (S)-3-Hydroxy-3-methylglutaryl-CoA <=> 3-Methylglutaconyl-CoA + H2O (R02085, EC 4.2.1.18). Catalysed by methylglutaconyl-CoA hydratase: K0I31_13410.
8) (S)-3-Hydroxy-3-methylglutaryl-CoA <=> Acetoacetate. (S)-3-Hydroxy-3-methylglutaryl-CoA <=> Acetyl-CoA + Acetoacetate (R01360, EC 4.1.3.4). Catalysed by hydroxymethylglutaryl-CoA lyase: K0I31_13420.

[Menaquinone biosynthesis, chorismate (+ polyprenyl-PP) => menaquinol (module M00116, complete in this genome)]
1) Chorismate <=> Isochorismate (R01717, EC 5.4.4.2). Catalysed by menaquinone-specific isochorismate synthase: K0I31_19195.
2) Isochorismate <=> 2-Succinyl-5-enolpyruvyl-6-hydroxy-3-cyclohexene-1-carboxylate. Isochorismate + 2-Oxoglutarate <=> 2-Succinyl-5-enolpyruvyl-6-hydroxy-3-cyclohexene-1-carboxylate + CO2 (R08165, EC 2.2.1.9). Catalysed by 2-succinyl-5-enolpyruvyl-6-hydroxy-3-cyclohexene-1-carboxylate synthase: menD (K0I31_18700).
3) 2-Succinyl-5-enolpyruvyl-6-hydroxy-3-cyclohexene-1-carboxylate <=> (1R,6R)-6-Hydroxy-2-succinylcyclohexa-2,4-diene-1-carboxylate. 2-Succinyl-5-enolpyruvyl-6-hydroxy-3-cyclohexene-1-carboxylate <=> (1R,6R)-6-Hydroxy-2-succinylcyclohexa-2,4-diene-1-carboxylate + Pyruvate (R08166, EC 4.2.99.20). Catalysed by 2-succinyl-6-hydroxy-2,4-cyclohexadiene-1-carboxylate synthase: menH (K0I31_18705).
4) (1R,6R)-6-Hydroxy-2-succinylcyclohexa-2,4-diene-1-carboxylate <=> 2-Succinylbenzoate. 2-Succinylbenzoate + H2O <=> (1R,6R)-6-Hydroxy-2-succinylcyclohexa-2,4-diene-1-carboxylate (R04031, EC 4.2.1.113). Catalysed by o-succinylbenzoate synthase: menC (K0I31_18710).
5) 2-Succinylbenzoate <=> 2-Succinylbenzoyl-CoA. ATP + 2-Succinylbenzoate + CoA <=> AMP + Diphosphate + 2-Succinylbenzoyl-CoA (R04030, EC 6.2.1.26). Catalysed by o-succinylbenzoate---CoA ligase: menE (K0I31_18715).
6) 2-Succinylbenzoyl-CoA <=> 1,4-Dihydroxy-2-naphthoyl-CoA. 2-Succinylbenzoyl-CoA <=> 1,4-Dihydroxy-2-naphthoyl-CoA + H2O (R07263, EC 4.1.3.36). Catalysed by naphthoate synthase: K0I31_19915.
7) 1,4-Dihydroxy-2-naphthoyl-CoA <=> 1,4-Dihydroxy-2-naphthoate. 1,4-Dihydroxy-2-naphthoyl-CoA + H2O <=> 1,4-Dihydroxy-2-naphthoate + CoA (R07262, EC 3.1.2.28). Catalysed by 1,4-dihydroxy-2-naphthoyl-CoA hydrolase: K0I31_16555.
8) 1,4-Dihydroxy-2-naphthoate + all-trans-Polyprenyl diphosphate <=> Demethylmenaquinol. all-trans-Polyprenyl diphosphate + 1,4-Dihydroxy-2-naphthoate <=> Demethylmenaquinol + Diphosphate + CO2 (R10757, EC 2.5.1.74). Catalysed by 1,4-dihydroxy-2-naphthoate polyprenyltransferase: K0I31_13340.
9) Demethylmenaquinol <=> Menaquinol. Demethylmenaquinol + S-Adenosyl-L-methionine <=> Menaquinol + S-Adenosyl-L-homocysteine (R09736, EC 2.1.1.163). Catalysed by demethylmenaquinone methyltransferase / 2-methoxy-6-polyprenyl-1,4-benzoquinol methylase: ubiE (K0I31_17450).

[Ubiquinone biosynthesis, prokaryotes, chorismate (+ polyprenyl-PP) => ubiquinol (module M00117, complete in this genome)]
1) Chorismate <=> 4-Hydroxybenzoate. 4-Hydroxybenzoate + Pyruvate <=> Chorismate (R01302, EC 4.1.3.40). Catalysed by chorismate lyase: K0I31_19545.
2) 4-Hydroxybenzoate + all-trans-Polyprenyl diphosphate <=> 4-Hydroxy-3-polyprenylbenzoate. all-trans-Polyprenyl diphosphate + 4-Hydroxybenzoate <=> 4-Hydroxy-3-polyprenylbenzoate + Diphosphate (R05000, EC 2.5.1.39). Catalysed by 4-hydroxybenzoate polyprenyltransferase: ubiA (K0I31_17505).
3) 4-Hydroxy-3-polyprenylbenzoate <=> 2-Polyprenylphenol. 2-Polyprenylphenol + CO2 <=> 4-Hydroxy-3-polyprenylbenzoate (R04985, EC 4.1.1.98). Catalysed by 4-hydroxy-3-polyprenylbenzoate decarboxylase: ubiD (K0I31_01835); flavin prenyltransferase: K0I31_16340.
4) 2-Polyprenylphenol <=> 2-Polyprenyl-6-hydroxyphenol. 2-Polyprenylphenol + NADPH + H+ + Oxygen <=> 2-Polyprenyl-6-hydroxyphenol + NADP+ + H2O (R08768, EC 1.14.13.240). Catalysed by 2-polyprenylphenol 6-hydroxylase: K0I31_15960.
5) 2-Polyprenyl-6-hydroxyphenol <=> 2-Polyprenyl-6-methoxyphenol. 2-Polyprenyl-6-hydroxyphenol + S-Adenosyl-L-methionine <=> 2-Polyprenyl-6-methoxyphenol + S-Adenosyl-L-homocysteine (R08769, EC 2.1.1.222). Catalysed by 2-polyprenyl-6-hydroxyphenyl methylase / 3-demethylubiquinone-9 3-methyltransferase: ubiG (K0I31_10060), ubiG (K0I31_20040).
6) 2-Polyprenyl-6-methoxyphenol <=> 2-Methoxy-6-all-trans-polyprenyl-1,4-benzoquinol. 2-Polyprenyl-6-methoxyphenol + Oxygen <=> 2-Methoxy-6-all-trans-polyprenyl-1,4-benzoquinol + H2O (R12658, EC 1.14.13.-). Catalysed by 2-octaprenyl-6-methoxyphenol hydroxylase: ubiH (K0I31_15965).
7) 2-Methoxy-6-all-trans-polyprenyl-1,4-benzoquinol <=> 5-Methoxy-2-methyl-3-(all-trans-polyprenyl)benzene-1,4-diol. S-Adenosyl-L-methionine + 2-Methoxy-6-all-trans-polyprenyl-1,4-benzoquinol <=> S-Adenosyl-L-homocysteine + 5-Methoxy-2-methyl-3-(all-trans-polyprenyl)benzene-1,4-diol (R09737, EC 2.1.1.201). Catalysed by demethylmenaquinone methyltransferase / 2-methoxy-6-polyprenyl-1,4-benzoquinol methylase: ubiE.
8) 5-Methoxy-2-methyl-3-(all-trans-polyprenyl)benzene-1,4-diol <=> 3-Demethylubiquinol. 5-Methoxy-2-methyl-3-(all-trans-polyprenyl)benzene-1,4-diol + Reduced acceptor + Oxygen <=> 3-Demethylubiquinol + Acceptor + H2O (R12067, EC 1.14.99.60). Catalysed by 3-demethoxyubiquinol 3-hydroxylase: K0I31_15230.
9) 3-Demethylubiquinol <=> Ubiquinol. S-Adenosyl-L-methionine + 3-Demethylubiquinol <=> S-Adenosyl-L-homocysteine + Ubiquinol (R12657, EC 2.1.1.64). Catalysed by 2-polyprenyl-6-hydroxyphenyl methylase / 3-demethylubiquinone-9 3-methyltransferase: ubiG.
